One subsystem of v4.1.2 (JBiaggi/GECKO), a genome-scale metabolic model of Yarrowia lipolytica: 54 reactions and 18 genes.

1. myo-inositol-1-phosphate synthase, EC 5.5.1.4
   1.6829 prot_Q6CFS3 + D-glucose 6-phosphate → 1D-myo-inositol 1-phosphate  (cytoplasm)
   Genes: YALI0B04312g
   Note: Reaction included due to orthology and bidirectional BLAST with S. cerevisiae gene, added by getModelFromHomology

2. myo-inositol 1-phosphatase, EC 3.1.3.25
   3.71582 prot_Q6CAB0 + 1D-myo-inositol 1-phosphate + H2O → myo-inositol + phosphate  (cytoplasm)
   Genes: YALI0D04378g
   Evidence: PMID 10844654
   Note: Reaction included due to orthology and bidirectional BLAST with S. cerevisiae gene, added by getModelFromHomology

3. phosphatidylinositol 4-kinase, EC 2.7.1.67
   1-phosphatidyl-1D-myo-inositol [nucleus] + 10.8442 prot_Q6CFY9 [cytoplasm] + ATP [nucleus] → 1-phosphatidyl-1D-myo-inositol 4-phosphate [nucleus] + ADP [nucleus] + H+ [nucleus]
   Genes: YALI0B02376g
   Note: Reaction included due to bidirectional BLAST with S. cerevisiae gene, collapsed lipid metabolism

4. phosphatidylinositol-4-phosphate 5-kinase
   1-phosphatidyl-1D-myo-inositol 4-phosphate [nucleus] + 1.57001 prot_Q6C0L8 [cytoplasm] + ATP [nucleus] → 1-phosphatidyl-1D-myo-inositol 4,5-bisphosphate [nucleus] + ADP [nucleus] + H+ [nucleus]
   Genes: YALI0F23573g
   Note: Reaction included due to bidirectional BLAST with S. cerevisiae gene, collapsed lipid metabolism

5. PI 4,5-P2 phospholipase C, EC 3.1.4.11
   1-phosphatidyl-1D-myo-inositol 4,5-bisphosphate [nucleus] + 0.0343943 prot_Q6CD33 [cytoplasm] + H2O [nucleus] → diglyceride [nucleus] + 1D-myo-inositol 1,4,5-trisphosphate [nucleus] + H+ [nucleus]
   Genes: YALI0C04180g
   Evidence: PMID 17382260
   Note: Reaction included due to bidirectional BLAST with S. cerevisiae gene, collapsed lipid metabolism

6. inositol-1,4,5-triphosphate 6-kinase, nucleus, EC 2.7.1.151
   222.194 prot_Q6CF09 [cytoplasm] + 1D-myo-inositol 1,4,5-trisphosphate [nucleus] + ATP [nucleus] + H+ [nucleus] → 1D-myo-inositol 1,4,5,6-tetrakisphosphate [nucleus] + ADP [nucleus]
   Genes: YALI0B11286g
   Evidence: PMID 11956213
   Note: Reaction included due to orthology with S. cerevisiae gene, added by getModelFromHomology

7. inositol-1,4,5,6- tetrakisphosphate 3-kinase, nucleus, EC 2.7.1.151
   225.407 prot_Q6CF09 [cytoplasm] + 1D-myo-inositol 1,4,5,6-tetrakisphosphate [nucleus] + ATP [nucleus] + H+ [nucleus] → ADP [nucleus] + myo-inositol 1,3,4,5,6-pentakisphosphate [nucleus]
   Genes: YALI0B11286g
   Evidence: PMID 11956213
   Note: Reaction included due to orthology with S. cerevisiae gene, added by getModelFromHomology

8. inositol-1,3,4,5,6-pentakisphosphate 2-kinase, EC 2.7.1.158
   0.293203 prot_Q6C6Q7 [cytoplasm] + ATP [nucleus] + H+ [nucleus] + myo-inositol 1,3,4,5,6-pentakisphosphate [nucleus] → ADP [nucleus] + myo-inositol hexakisphosphate [nucleus]
   Genes: YALI0E07161g
   Evidence: PMID 10960485
   Note: Reaction curated in iYali4.0

9. inositol-1,4,5-trisphosphate 3-kinase, nucleus, EC 2.7.1.151
   222.194 prot_Q6CF09 [cytoplasm] + 1D-myo-inositol 1,4,5-trisphosphate [nucleus] + ATP [nucleus] + H+ [nucleus] → 1D-myo-inositol 1,3,4,5-tetrakisphosphate [nucleus] + ADP [nucleus]
   Genes: YALI0B11286g
   Evidence: PMID 11956213
   Note: Reaction included due to orthology with S. cerevisiae gene, added by getModelFromHomology

10. inositol-1,3,4,5-triphosphate 6-kinase, nucleus, EC 2.7.1.151
   230.65 prot_Q6CF09 [cytoplasm] + 1D-myo-inositol 1,3,4,5-tetrakisphosphate [nucleus] + ATP [nucleus] + H+ [nucleus] → ADP [nucleus] + myo-inositol 1,3,4,5,6-pentakisphosphate [nucleus]
   Genes: YALI0B11286g
   Evidence: PMID 11956213
   Note: Reaction included due to orthology with S. cerevisiae gene, added by getModelFromHomology

11. phosphatidylinositol 3-kinase, EC 2.7.1.137
   1-phosphatidyl-1D-myo-inositol [vacuolar membrane] + 32.8126 prot_Q6C299 [cytoplasm] + ATP [vacuolar membrane] → 1-phosphatidyl-1D-myo-inositol 3-phosphate [vacuolar membrane] + H+ [vacuolar membrane] + ADP [vacuolar membrane]
   Genes: YALI0F09559g
   Note: Reaction included due to bidirectional BLAST with S. cerevisiae gene, collapsed lipid metabolism

12. 1-phosphatidylinositol-3-phosphate 5-kinase, EC 2.7.1.150
   1-phosphatidyl-1D-myo-inositol 3-phosphate [vacuolar membrane] + 33.3825 prot_Q6C473 [cytoplasm] + ATP [vacuolar membrane] → 1-phosphatidyl-1D-myo-inositol 3,5-bisphosphate [vacuolar membrane] + H+ [vacuolar membrane] + ADP [vacuolar membrane]
   Genes: YALI0E29161g
   Note: Reaction included due to bidirectional BLAST with S. cerevisiae gene, collapsed lipid metabolism

13. phosphatidylinositol 3-kinase, EC 2.7.1.137
   1-phosphatidyl-1D-myo-inositol [vacuolar membrane] + 258234 prot_Q6C3L7 [cytoplasm] + ATP [vacuolar membrane] → 1-phosphatidyl-1D-myo-inositol 3-phosphate [vacuolar membrane] + H+ [vacuolar membrane] + ADP [vacuolar membrane]
   Genes: YALI0E33774g
   Note: Reaction included due to bidirectional BLAST with S. cerevisiae gene, collapsed lipid metabolism

14. phosphatidylinositol 4-kinase, EC 2.7.1.67
   1-phosphatidyl-1D-myo-inositol [vacuolar membrane] + 8.65694 prot_Q6CI19 [cytoplasm] + ATP [vacuolar membrane] → 1-phosphatidyl-1D-myo-inositol 4-phosphate [vacuolar membrane] + H+ [vacuolar membrane] + ADP [vacuolar membrane]
   Genes: YALI0A02453g
   Note: Reaction included due to bidirectional BLAST with S. cerevisiae gene, collapsed lipid metabolism

15. PI 4,5-P2 phospholipase C, EC 3.1.4.11
   1-phosphatidyl-1D-myo-inositol 4,5-bisphosphate + 0.0343943 prot_Q6CD33 + H2O → diglyceride + H+ + 1D-myo-inositol 1,4,5-trisphosphate  (cytoplasm)
   Genes: YALI0C04180g
   Evidence: PMID 17382260
   Note: Reaction included due to bidirectional BLAST with S. cerevisiae gene, collapsed lipid metabolism

16. PI 3-P phosphatase, EC 3.1.3.-
   1-phosphatidyl-1D-myo-inositol 3-phosphate [endoplasmic reticulum membrane] + 6.22319 prot_Q6CA45 [cytoplasm] + H2O [endoplasmic reticulum membrane] → 1-phosphatidyl-1D-myo-inositol [endoplasmic reticulum membrane] + phosphate [endoplasmic reticulum membrane]
   Genes: YALI0D05995g
   Evidence: PMID 22345606
   Note: Reaction included due to bidirectional BLAST with S. cerevisiae gene, collapsed lipid metabolism

17. PI 3-P phosphatase, EC 3.1.3.-
   1-phosphatidyl-1D-myo-inositol 3-phosphate [Golgi membrane] + 6.22319 prot_Q6CA45 [cytoplasm] + H2O [Golgi membrane] → 1-phosphatidyl-1D-myo-inositol [Golgi membrane] + phosphate [Golgi membrane]
   Genes: YALI0D05995g
   Evidence: PMID 22345606
   Note: Reaction included due to bidirectional BLAST with S. cerevisiae gene, collapsed lipid metabolism

18. inositolphosphotransferase, EC 4.6.1.13
   1-phosphatidyl-1D-myo-inositol [Golgi membrane] + 1.89715 prot_Q6C5P1 [cytoplasm] + mannosylinositol phosphorylceramide A (C24) [Golgi] → diglyceride [Golgi membrane] + inositol phosphomannosylinositol phosphoceramide A (C24) [Golgi]
   Genes: YALI0E16434g
   Note: Reaction included due to bidirectional BLAST with S. cerevisiae gene, collapsed lipid metabolism

19. inositolphosphotransferase, EC 4.6.1.13
   1-phosphatidyl-1D-myo-inositol [Golgi membrane] + 1.92625 prot_Q6C5P1 [cytoplasm] + mannosylinositol phosphorylceramide A (C26) [Golgi] → diglyceride [Golgi membrane] + inositol phosphomannosylinositol phosphoceramide A (C26) [Golgi]
   Genes: YALI0E16434g
   Note: Reaction included due to bidirectional BLAST with S. cerevisiae gene, collapsed lipid metabolism

20. inositolphosphotransferase, EC 4.6.1.13
   1-phosphatidyl-1D-myo-inositol [Golgi membrane] + 1.83669 prot_Q6C5P1 [cytoplasm] + mannosylinositol phosphorylceramide B' (C24) [Golgi] → diglyceride [Golgi membrane] + inositol phosphomannosylinositol phosphoceramide B' (C24) [Golgi]
   Genes: YALI0E16434g
   Note: Reaction included due to bidirectional BLAST with S. cerevisiae gene, collapsed lipid metabolism

21. inositolphosphotransferase, EC 4.6.1.13
   1-phosphatidyl-1D-myo-inositol [Golgi membrane] + 1.86851 prot_Q6C5P1 [cytoplasm] + mannosylinositol phosphorylceramide B' (C26) [Golgi] → diglyceride [Golgi membrane] + inositol phosphomannosylinositol phosphoceramide B' (C26) [Golgi]
   Genes: YALI0E16434g
   Note: Reaction included due to bidirectional BLAST with S. cerevisiae gene, collapsed lipid metabolism

22. inositolphosphotransferase, EC 4.6.1.13
   1-phosphatidyl-1D-myo-inositol [Golgi membrane] + 1.87954 prot_Q6C5P1 [cytoplasm] + mannosylinositol phosphorylceramide B (C24) [Golgi] → diglyceride [Golgi membrane] + inositol phosphomannosylinositol phosphoceramide B (C24) [Golgi]
   Genes: YALI0E16434g
   Note: Reaction included due to bidirectional BLAST with S. cerevisiae gene, collapsed lipid metabolism

23. inositolphosphotransferase, EC 4.6.1.13
   1-phosphatidyl-1D-myo-inositol [Golgi membrane] + 1.90934 prot_Q6C5P1 [cytoplasm] + mannosylinositol phosphorylceramide B (C26) [Golgi] → diglyceride [Golgi membrane] + inositol phosphomannosylinositol phosphoceramide B (C26) [Golgi]
   Genes: YALI0E16434g
   Note: Reaction included due to bidirectional BLAST with S. cerevisiae gene, collapsed lipid metabolism

24. inositolphosphotransferase, EC 4.6.1.13
   1-phosphatidyl-1D-myo-inositol [Golgi membrane] + 1.81439 prot_Q6C5P1 [cytoplasm] + mannosylinositol phosphorylceramide C (C24) [Golgi] → diglyceride [Golgi membrane] + inositol phosphomannosylinositol phosphoceramide C (C24) [Golgi]
   Genes: YALI0E16434g
   Note: Reaction included due to bidirectional BLAST with S. cerevisiae gene, collapsed lipid metabolism

25. inositolphosphotransferase, EC 4.6.1.13
   1-phosphatidyl-1D-myo-inositol [Golgi membrane] + 1.84705 prot_Q6C5P1 [cytoplasm] + mannosylinositol phosphorylceramide C (C26) [Golgi] → diglyceride [Golgi membrane] + inositol phosphomannosylinositol phosphoceramide C (C26) [Golgi]
   Genes: YALI0E16434g
   Note: Reaction included due to bidirectional BLAST with S. cerevisiae gene, collapsed lipid metabolism

26. inositolphosphotransferase, EC 4.6.1.13
   1-phosphatidyl-1D-myo-inositol [Golgi membrane] + 1.84488 prot_Q6C5P1 [cytoplasm] + mannosylinositol phosphorylceramide D (C24) [Golgi] → diglyceride [Golgi membrane] + inositol phosphomannosylinositol phosphoceramide D (C24) [Golgi]
   Genes: YALI0E16434g
   Note: Reaction included due to bidirectional BLAST with S. cerevisiae gene, collapsed lipid metabolism

27. inositolphosphotransferase, EC 4.6.1.13
   1-phosphatidyl-1D-myo-inositol [Golgi membrane] + 1.87597 prot_Q6C5P1 [cytoplasm] + mannosylinositol phosphorylceramide D (C26) [Golgi] → diglyceride [Golgi membrane] + inositol phosphomannosylinositol phosphoceramide D (C26) [Golgi]
   Genes: YALI0E16434g
   Note: Reaction included due to bidirectional BLAST with S. cerevisiae gene, collapsed lipid metabolism

28. IPC synthase, EC 4.6.1.13
   ceramide-2'-(C24) [Golgi] + 1-phosphatidyl-1D-myo-inositol [Golgi membrane] + 0.0080988 prot_Q6C5P1 [cytoplasm] → diglyceride [Golgi membrane] + inositol-P-ceramide B'-(C24) [Golgi]
   Genes: YALI0E16434g
   Note: Reaction included due to bidirectional BLAST with S. cerevisiae gene, collapsed lipid metabolism

29. IPC synthase, EC 4.6.1.13
   ceramide-2'-(C26) [Golgi] + 1-phosphatidyl-1D-myo-inositol [Golgi membrane] + 0.0080988 prot_Q6C5P1 [cytoplasm] → diglyceride [Golgi membrane] + inositol-P-ceramide B'-(C26) [Golgi]
   Genes: YALI0E16434g
   Note: Reaction included due to bidirectional BLAST with S. cerevisiae gene, collapsed lipid metabolism

30. IPC synthase, EC 4.6.1.13
   ceramide-3-(C24) [Golgi] + 1-phosphatidyl-1D-myo-inositol [Golgi membrane] + 0.0080988 prot_Q6C5P1 [cytoplasm] → diglyceride [Golgi membrane] + inositol-P-ceramide C-(C24) [Golgi]
   Genes: YALI0E16434g
   Note: Reaction included due to bidirectional BLAST with S. cerevisiae gene, collapsed lipid metabolism

31. IPC synthase, EC 4.6.1.13
   ceramide-3-(C26) [Golgi] + 1-phosphatidyl-1D-myo-inositol [Golgi membrane] + 0.0080988 prot_Q6C5P1 [cytoplasm] → diglyceride [Golgi membrane] + inositol-P-ceramide C-(C26) [Golgi]
   Genes: YALI0E16434g
   Note: Reaction included due to bidirectional BLAST with S. cerevisiae gene, collapsed lipid metabolism

32. IPC synthase, EC 4.6.1.13
   ceramide-1-(C24) [Golgi] + 1-phosphatidyl-1D-myo-inositol [Golgi membrane] + 0.0080988 prot_Q6C5P1 [cytoplasm] → diglyceride [Golgi membrane] + inositol-P-ceramide A-(C24) [Golgi]
   Genes: YALI0E16434g
   Note: Reaction included due to bidirectional BLAST with S. cerevisiae gene, collapsed lipid metabolism

33. IPC synthase, EC 4.6.1.13
   ceramide-1-(C26) [Golgi] + 1-phosphatidyl-1D-myo-inositol [Golgi membrane] + 0.0080988 prot_Q6C5P1 [cytoplasm] → diglyceride [Golgi membrane] + inositol-P-ceramide A-(C26) [Golgi]
   Genes: YALI0E16434g
   Note: Reaction included due to bidirectional BLAST with S. cerevisiae gene, collapsed lipid metabolism

34. IPC synthase, EC 4.6.1.13
   ceramide-2-(C24) [Golgi] + 1-phosphatidyl-1D-myo-inositol [Golgi membrane] + 0.0080988 prot_Q6C5P1 [cytoplasm] → diglyceride [Golgi membrane] + inositol-P-ceramide B-(C24) [Golgi]
   Genes: YALI0E16434g
   Note: Reaction included due to bidirectional BLAST with S. cerevisiae gene, collapsed lipid metabolism

35. IPC synthase, EC 4.6.1.13
   ceramide-2-(C26) [Golgi] + 1-phosphatidyl-1D-myo-inositol [Golgi membrane] + 0.0080988 prot_Q6C5P1 [cytoplasm] → diglyceride [Golgi membrane] + inositol-P-ceramide B-(C26) [Golgi]
   Genes: YALI0E16434g
   Note: Reaction included due to bidirectional BLAST with S. cerevisiae gene, collapsed lipid metabolism

36. IPC synthase, EC 4.6.1.13
   ceramide-4-(C24) [Golgi] + 1-phosphatidyl-1D-myo-inositol [Golgi membrane] + 0.0080988 prot_Q6C5P1 [cytoplasm] → diglyceride [Golgi membrane] + inositol-P-ceramide D-(C24) [Golgi]
   Genes: YALI0E16434g
   Note: Reaction included due to bidirectional BLAST with S. cerevisiae gene, collapsed lipid metabolism

37. IPC synthase, EC 4.6.1.13
   ceramide-4-(C26) [Golgi] + 1-phosphatidyl-1D-myo-inositol [Golgi membrane] + 0.0080988 prot_Q6C5P1 [cytoplasm] → diglyceride [Golgi membrane] + inositol-P-ceramide D-(C26) [Golgi]
   Genes: YALI0E16434g
   Note: Reaction included due to bidirectional BLAST with S. cerevisiae gene, collapsed lipid metabolism

38. phosphatidylinositol 4-kinase, EC 2.7.1.67
   1-phosphatidyl-1D-myo-inositol [Golgi membrane] + 2.20427 prot_Q6C5U1 [cytoplasm] + 10.8442 prot_Q6CFY9 [cytoplasm] + ATP [Golgi membrane] → 1-phosphatidyl-1D-myo-inositol 4-phosphate [Golgi membrane] + H+ [Golgi membrane] + ADP [Golgi membrane]
   Genes: YALI0E15180g and YALI0B02376g
   Note: Reaction included due to bidirectional BLAST with S. cerevisiae gene, collapsed lipid metabolism

39. PI 4-P phosphatase, EC 3.1.3.-
   1-phosphatidyl-1D-myo-inositol 4-phosphate [Golgi membrane] + 7.00183 prot_Q6CA45 [cytoplasm] + H2O [Golgi membrane] → 1-phosphatidyl-1D-myo-inositol [Golgi membrane] + phosphate [Golgi membrane]
   Genes: YALI0D05995g
   Evidence: PMID 22345606
   Note: Reaction included due to bidirectional BLAST with S. cerevisiae gene, collapsed lipid metabolism

40. PI 3,5-P2 phosphatase, EC 3.1.3.-, 3.1.3.36
   1-phosphatidyl-1D-myo-inositol 3,5-bisphosphate [cell envelope] + 2.9876 prot_Q6CA28 [cytoplasm] + H2O [cell envelope] → 1-phosphatidyl-1D-myo-inositol 3-phosphate [cell envelope] + phosphate [cell envelope]
   Genes: YALI0D06413g
   Evidence: PMID 22345606
   Note: Reaction included due to bidirectional BLAST with S. cerevisiae gene, collapsed lipid metabolism

41. PI 3-P phosphatase, EC 3.1.3.-, 3.1.3.36
   1-phosphatidyl-1D-myo-inositol 3-phosphate [cell envelope] + 12.3645 prot_Q6CA28 [cytoplasm] + H2O [cell envelope] → 1-phosphatidyl-1D-myo-inositol [cell envelope] + phosphate [cell envelope]
   Genes: YALI0D06413g
   Evidence: PMID 22345606
   Note: Reaction included due to bidirectional BLAST with S. cerevisiae gene, collapsed lipid metabolism

42. phosphatidylinositol 4-kinase, EC 2.7.1.67
   1-phosphatidyl-1D-myo-inositol [cell envelope] + 20.7828 prot_Q6C4B9 [cytoplasm] + ATP [cell envelope] → 1-phosphatidyl-1D-myo-inositol 4-phosphate [cell envelope] + H+ [cell envelope] + ADP [cell envelope]
   Genes: YALI0E28153g
   Note: Reaction included due to bidirectional BLAST with S. cerevisiae gene, collapsed lipid metabolism

43. phosphatidylinositol-4-phosphate 5-kinase
   1-phosphatidyl-1D-myo-inositol 4-phosphate [cell envelope] + 1.57001 prot_Q6C0L8 [cytoplasm] + ATP [cell envelope] → 1-phosphatidyl-1D-myo-inositol 4,5-bisphosphate [cell envelope] + H+ [cell envelope] + ADP [cell envelope]
   Genes: YALI0F23573g
   Note: Reaction included due to bidirectional BLAST with S. cerevisiae gene, collapsed lipid metabolism

44. PI 4,5-P2 phosphatase, EC 3.1.3.-, 3.1.3.36
   1-phosphatidyl-1D-myo-inositol 4,5-bisphosphate [cell envelope] + 2.9876 prot_Q6CA28 [cytoplasm] + H2O [cell envelope] → 1-phosphatidyl-1D-myo-inositol 4-phosphate [cell envelope] + phosphate [cell envelope]
   Genes: YALI0D06413g
   Evidence: PMID 22345606
   Note: Reaction included due to bidirectional BLAST with S. cerevisiae gene, collapsed lipid metabolism

45. PI 4-P phosphatase, EC 3.1.3.-, 3.1.3.36
   1-phosphatidyl-1D-myo-inositol 4-phosphate [cell envelope] + 16.4392 prot_Q6CA28 [cytoplasm] + H2O [cell envelope] → 1-phosphatidyl-1D-myo-inositol [cell envelope] + phosphate [cell envelope]
   Genes: YALI0D06413g
   Evidence: PMID 22345606
   Note: Reaction included due to bidirectional BLAST with S. cerevisiae gene, collapsed lipid metabolism

46. phosphatidylinositol 4-kinase, EC 2.7.1.67
   1-phosphatidyl-1D-myo-inositol [cell envelope] + 8.65694 prot_Q6CI19 [cytoplasm] + ATP [cell envelope] → 1-phosphatidyl-1D-myo-inositol 4-phosphate [cell envelope] + H+ [cell envelope] + ADP [cell envelope]
   Genes: YALI0A02453g
   Note: Reaction included due to bidirectional BLAST with S. cerevisiae gene, collapsed lipid metabolism

47. PI 3,5-P2 phosphatase, EC 3.1.3.-, 3.1.3.36
   1-phosphatidyl-1D-myo-inositol 3,5-bisphosphate + 2.9876 prot_Q6CA28 + H2O → 1-phosphatidyl-1D-myo-inositol 3-phosphate + phosphate  (cytoplasm)
   Genes: YALI0D06413g
   Evidence: PMID 22345606
   Note: Reaction included due to bidirectional BLAST with S. cerevisiae gene, collapsed lipid metabolism

48. PI 3-P phosphatase, EC 3.1.3.-, 3.1.3.36, 3.1.3.64
   1-phosphatidyl-1D-myo-inositol 3-phosphate + 12.3645 prot_Q6CA28 + H2O → 1-phosphatidyl-1D-myo-inositol + phosphate  (cytoplasm)
   Genes: YALI0D06413g
   Evidence: PMID 22345606
   Note: Reaction included due to bidirectional BLAST with S. cerevisiae gene, collapsed lipid metabolism

49. PI 4,5-P2 phosphatase, EC 3.1.3.-, 3.1.3.36
   1-phosphatidyl-1D-myo-inositol 4,5-bisphosphate + 2.9876 prot_Q6CA28 + H2O → 1-phosphatidyl-1D-myo-inositol 4-phosphate + phosphate  (cytoplasm)
   Genes: YALI0D06413g
   Evidence: PMID 22345606
   Note: Reaction included due to bidirectional BLAST with S. cerevisiae gene, collapsed lipid metabolism

50. PI 4-P phosphatase, EC 3.1.3.-, 3.1.3.36
   1-phosphatidyl-1D-myo-inositol 4-phosphate + 16.4392 prot_Q6CA28 + H2O → 1-phosphatidyl-1D-myo-inositol + phosphate  (cytoplasm)
   Genes: YALI0D06413g
   Evidence: PMID 22345606
   Note: Reaction included due to bidirectional BLAST with S. cerevisiae gene, collapsed lipid metabolism

51. PI 4,5-P2 phosphatase, EC 3.1.3.36
   1-phosphatidyl-1D-myo-inositol 4,5-bisphosphate [endoplasmic reticulum membrane] + 0.746487 prot_Q6C1Z2 [cytoplasm] + H2O [endoplasmic reticulum membrane] → 1-phosphatidyl-1D-myo-inositol 4-phosphate [endoplasmic reticulum membrane] + phosphate [endoplasmic reticulum membrane]
   Genes: YALI0F12177g
   Evidence: PMID 22345606
   Note: Reaction included due to bidirectional BLAST with S. cerevisiae gene, collapsed lipid metabolism

52. PI 4-P phosphatase, EC 3.1.3.-
   1-phosphatidyl-1D-myo-inositol 4-phosphate [endoplasmic reticulum membrane] + 7.00183 prot_Q6CA45 [cytoplasm] + H2O [endoplasmic reticulum membrane] → 1-phosphatidyl-1D-myo-inositol [endoplasmic reticulum membrane] + phosphate [endoplasmic reticulum membrane]
   Genes: YALI0D05995g
   Evidence: PMID 22345606
   Note: Reaction included due to bidirectional BLAST with S. cerevisiae gene, collapsed lipid metabolism

53. triose-phosphate isomerase, EC 5.3.1.1
   0.0148944 prot_Q6C2T9 + dihydroxyacetone phosphate → glyceraldehyde 3-phosphate  (cytoplasm)
   Genes: YALI0F05214g
   Evidence: PMID 6759603
   Note: Reaction included due to orthology and bidirectional BLAST with S. cerevisiae gene, added by getModelFromHomology

54. triose-phosphate isomerase (reversible), EC 5.3.1.1
   0.182849 prot_Q6C2T9 + glyceraldehyde 3-phosphate → dihydroxyacetone phosphate  (cytoplasm)
   Genes: YALI0F05214g
   Evidence: PMID 6759603
   Note: Reaction included due to orthology and bidirectional BLAST with S. cerevisiae gene, added by getModelFromHomology

Subsystem: Inositol phosphate metabolism